One subsystem of AGORA2 Enterococcus faecalis TR197, a genome-scale metabolic model of Enterococcus faecalis TR197, version 2.01: 155 reactions and 21 genes (part 1 of 2).

1. 14-methyl-hexa-decanoyl-ACP[acyl-carrier-protein] transferase, EC 2.3.1.180
   14-methyl-hexa-decanoyl-ACP + Coenzyme A <-> acyl carrier protein + fa12coa,Anteiso-C17:0 CoA Anteisoheptadecanoyl-CoA  (cytosol)
   Genes: WOK_RS18325
   MetaNetX MNXR53361

2. 2-methylbutanoyl-CoA[acyl-carrier-protein] transferase, EC 2.3.1.180
   2-methylbutanoyl-CoA(4-) + acyl carrier protein <-> 2-methylbutanoyl-ACP,2-methylbutyryl-ACP + Coenzyme A  (cytosol)
   Genes: WOK_RS18325
   MetaNetX MNXR53357

3. 12-methyl-tetra-decanoyl-ACP[acyl-carrier-protein] transferase, EC 2.3.1.180
   12-methyl-tetra-decanoyl-ACP + Coenzyme A <-> acyl carrier protein + fa4coa,Anteiso-C15:0 CoA Anteisopentadecanoyl-CoA  (cytosol)
   Genes: WOK_RS18325
   MetaNetX MNXR53360

4. 2-methylpropionyl-CoA[acyl-carrier-protein] transferase, EC 2.3.1.180
   acyl carrier protein + isobutyryl-CoA(4-) <-> 2-methylpropionyl-ACP,isobutyryl-ACP + Coenzyme A  (cytosol)
   Genes: WOK_RS18325
   MetaNetX MNXR53359

5. 14-methyl-pentadecanoyl-ACP[acyl-carrier-protein] transferase, EC 2.3.1.180
   14-methyl-pentadecanoyl-ACP + Coenzyme A <-> acyl carrier protein + fa6coa,Iso-C16:0 CoA Isohexadecanoyl-CoA  (cytosol)
   Genes: WOK_RS18325
   MetaNetX MNXR53365

6. 15-methyl-hexa-decanoyl-ACP[acyl-carrier-protein] transferase, EC 2.3.1.180
   15-methyl-hexa-decanoyl-ACP + Coenzyme A <-> acyl carrier protein + fa11coa, Iso-C17:0 CoA Isoheptadecanoyl-CoA  (cytosol)
   Genes: WOK_RS18325
   MetaNetX MNXR53363

7. 13-methyl-tetra-decanoyl-ACP[acyl-carrier-protein] transferase, EC 2.3.1.180
   13-methyl-tetra-decanoyl-ACP + Coenzyme A <-> acyl carrier protein + fa3coa,Iso-C15:0 CoA Isopentadecanoyl-CoA  (cytosol)
   Genes: WOK_RS18325
   MetaNetX MNXR53362

8. 12-methyl-tridecanoyl-ACP[acyl-carrier-protein] transferase, EC 2.3.1.180
   12-methyl-tridecanoyl-ACP + Coenzyme A <-> acyl carrier protein + fa1coa,Iso-C14:0 CoA Isotetradecanoyl-CoA  (cytosol)
   Genes: WOK_RS18325
   MetaNetX MNXR53364

9. 3-methylbutanoyl-CoA[acyl-carrier-protein] transferase, EC 2.3.1.180
   acyl carrier protein + Isovaleryl-CoA <-> 3-methylbutanoyl-ACP,isovaleryl-ACP + Coenzyme A  (cytosol)
   Genes: WOK_RS18325
   MetaNetX MNXR53358

10. hexadecanoyl-ACP[acyl-carrier-protein] transferase, EC 2.3.1.180
   Coenzyme A + Palmitoyl-ACP (n-C16:0ACP) <-> acyl carrier protein + Palmitoyl-CoA (n-C16:0CoA)  (cytosol)
   Genes: WOK_RS18325
   MetaNetX MNXR78083

11. stearyl-ACP[acyl-carrier-protein] transferase, EC 2.3.1.180
   Coenzyme A + Octadecanoyl-ACP (n-C18:0ACP) <-> acyl carrier protein + Stearoyl-CoA (n-C18:0CoA)  (cytosol)
   Genes: WOK_RS18325
   MetaNetX MNXR53368

12. tetradecanoyl-ACP[acyl-carrier-protein] transferase, EC 2.3.1.180
   Coenzyme A + Myristoyl-ACP (n-C14:0ACP) <-> acyl carrier protein + Tetradecanoyl-CoA (n-C14:0CoA)  (cytosol)
   Genes: WOK_RS18325
   MetaNetX MNXR53366

13. myristoyl-1-acylglycerol-3-phosphate O-acyltransferase, EC 2.3.1.51
   1-tetradecanoyl-sn-glycerol 3-phosphate + Tetradecanoyl-CoA (n-C14:0CoA) -> Coenzyme A + 1,2-ditetradecanoyl-sn-glycerol 3-phosphate  (cytosol)
   Genes: WOK_RS17355
   MetaNetX MNXR94333

14. CDP-diacylglycerol synthetase (n-C14:0), EC 2.7.7.41
   CTP + proton + 1,2-ditetradecanoyl-sn-glycerol 3-phosphate -> CDP-1,2-ditetradecanoylglycerol + Diphosphate  (cytosol)
   Genes: WOK_RS16345
   MetaNetX MNXR82152

15. Phosphatidylglycerol synthase (n-C14:0), EC 2.7.8.5
   CDP-1,2-ditetradecanoylglycerol + Glycerol 3-phosphate -> CMP + proton + Phosphatidylglycerophosphate (ditetradecanoyl, n-C14:0)  (cytosol)
   Genes: WOK_RS20070
   MetaNetX MNXR69693

16. stearoyl-1-acylglycerol-3-phosphate O-acyltransferase, EC 2.3.1.51
   1-octadecanoyl-sn-glycerol 3-phosphate + Stearoyl-CoA (n-C18:0CoA) -> Coenzyme A + 1,2-dioctadecanoyl-sn-glycerol 3-phosphate  (cytosol)
   Genes: WOK_RS17355
   MetaNetX MNXR94334

17. CDP-diacylglycerol synthetase (n-C18:0), EC 2.7.7.41
   CTP + proton + 1,2-dioctadecanoyl-sn-glycerol 3-phosphate -> CDP-1,2-dioctadecanoylglycerol + Diphosphate  (cytosol)
   Genes: WOK_RS16345
   MetaNetX MNXR82154

18. Phosphatidylglycerol synthase (n-C18:0), EC 2.7.8.5
   CDP-1,2-dioctadecanoylglycerol + Glycerol 3-phosphate -> CMP + proton + Phosphatidylglycerophosphate (dioctadecanoyl, n-C18:0)  (cytosol)
   Genes: WOK_RS20070
   MetaNetX MNXR69698

19. phosphatidylglycerol phosphate phosphatase (n-C18:0), EC 3.1.3.27
   Water + Phosphatidylglycerophosphate (dioctadecanoyl, n-C18:0) -> Phosphatidylglycerol (dioctadecanoyl, n-C18:0) + hydrogenphosphate  (cytosol)
   MetaNetX MNXR69686

20. stearoyl-cardiolipin synthase, EC 2.7.8.-
   2 Phosphatidylglycerol (dioctadecanoyl, n-C18:0) <-> cardiolipin (tetraoctadecanoyl, n-C18:0) + Glycerol  (cytosol)
   Genes: WOK_RS07805 or WOK_RS12835
   MetaNetX MNXR80555

21. myristoyl-cardiolipin synthase, EC 2.7.8.-
   2 Phosphatidylglycerol (ditetradecanoyl, n-C14:0) <-> cardiolipin (tetratetradecanoyl, n-C14:0) + Glycerol  (cytosol)
   Genes: WOK_RS12835 or WOK_RS07805
   MetaNetX MNXR94338

22. palmitoyl-cardiolipin synthase, EC 2.7.8.-
   2 Phosphatidylglycerol (dihexadecanoyl, n-C16:0) <-> cardiolipin (tetrahexadecanoyl, n-C16:0) + Glycerol  (cytosol)
   Genes: WOK_RS07805 or WOK_RS12835
   MetaNetX MNXR80553

23. anteisopentadecanoyl-cardiolipin synthase, EC 2.7.8.-
   2 Phosphatidylglycerol (12-methyl-tetradecanoyl, anteiso-C15) <-> cardiolipin (12-methyl-tetradecanoyl, anteiso-C15) + Glycerol  (cytosol)
   Genes: WOK_RS07805 or WOK_RS12835
   MetaNetX MNXR80560

24. anteisoheptadecanoyl-cardiolipin synthase, EC 2.7.8.-
   2 Phosphatidylglycerol (14-methyl-hexadecanoyl, anteiso-C17) <-> cardiolipin (14-methyl-hexadecanoyl, anteiso-C17) + Glycerol  (cytosol)
   Genes: WOK_RS12835 or WOK_RS07805
   MetaNetX MNXR80557

25. isotetradecanoyl-cardiolipin synthase, EC 2.7.8.-
   2 Phosphatidylglycerol (12-methyltridecanoyl, iso-C14) <-> cardiolipin (12-methyl-tridecanoyl, iso-C14) + Glycerol  (cytosol)
   Genes: WOK_RS12835 or WOK_RS07805
   MetaNetX MNXR80558

26. isopentadecanoyl-cardiolipin synthase, EC 2.7.8.-
   2 Phosphatidylglycerol (13-methyltetradecanoyl, iso-C15) <-> cardiolipin (13-methyl-tetradecanoyl, iso-C15) + Glycerol  (cytosol)
   Genes: WOK_RS12835 or WOK_RS07805
   MetaNetX MNXR80559

27. isohexadecanoyl-cardiolipin synthase, EC 2.7.8.-
   2 Phosphatidylglycerol (14-methylpentadecanoyl, iso-C16) <-> cardiolipin (14-methyl-pentadecanoyl, iso-C16) + Glycerol  (cytosol)
   Genes: WOK_RS07805 or WOK_RS12835
   MetaNetX MNXR80561

28. isoheptadecanoyl-cardiolipin synthase, EC 2.7.8.-
   2 Phosphatidylglycerol (15-methyl-hexadecanoyl, iso-C17) <-> cardiolipin (15-methyl-hexadecanoyl, iso-C17) + Glycerol  (cytosol)
   Genes: WOK_RS12835 or WOK_RS07805
   MetaNetX MNXR80556

29. Glycerol dehydrogenase, EC 1.1.1.6
   Glycerol + Nicotinamide adenine dinucleotide -> glycerone + proton + Nicotinamide adenine dinucleotide - reduced  (cytosol)
   Genes: WOK_RS20040 or WOK_RS11985 or WOK_RS09210
   MetaNetX MNXR69172

30. Glycerol Kinase, EC 2.7.1.30
   ATP + Glycerol -> ADP + Glycerol 3-phosphate + proton  (cytosol)
   Genes: WOK_RS14760
   Rhea 21647; KEGG R00847; MetaNetX MNXR100348

31. glycerol-3-phosphate acyltransferase (C12:0), EC 2.3.1.15
   Dodecanoyl-ACP (n-C12:0ACP) + Glycerol 3-phosphate -> 1-acyl-sn-glycerol 3-phosphate(2-) + acyl carrier protein  (cytosol)
   Genes: unknown gene and WOK_RS19885
   MetaNetX MNXR55513

32. 1-tetradecanoyl-sn-glycerol 3-phosphate O-acyltransferase (n-C12:0), EC 2.3.1.51
   1-acyl-sn-glycerol 3-phosphate(2-) + Dodecanoyl-ACP (n-C12:0ACP) -> acyl carrier protein + 1,2-didodecanoyl-sn-glycerol 3-phosphate  (cytosol)
   Genes: WOK_RS17355
   MetaNetX MNXR68311

33. CDP-diacylglycerol synthetase (n-C12:0), EC 2.7.7.41
   CTP + proton + 1,2-didodecanoyl-sn-glycerol 3-phosphate -> CDP-1,2-didodecanoylglycerol + Diphosphate  (cytosol)
   Genes: WOK_RS16345
   MetaNetX MNXR68647

34. Phosphatidylglycerol synthase (n-C12:0), EC 2.7.8.5
   CDP-1,2-didodecanoylglycerol + Glycerol 3-phosphate -> CMP + proton + Phosphatidylglycerophosphate (didodecanoyl, n-C12:0)  (cytosol)
   Genes: WOK_RS20070
   MetaNetX MNXR69692

35. Lysophospholipase L1 (2-acylglycerophosphotidate, n-C12:0), EC 3.1.1.5
   1-acyl-sn-glycerol 3-phosphate(2-) + Water -> laurate + Glycerol 3-phosphate + proton  (cytosol)
   Genes: WOK_RS05085
   MetaNetX MNXR3269

36. glycerol-3-phosphate acyltransferase (C14:0), EC 2.3.1.15
   Glycerol 3-phosphate + Myristoyl-ACP (n-C14:0ACP) -> 1-tetradecanoyl-sn-glycerol 3-phosphate + acyl carrier protein  (cytosol)
   Genes: WOK_RS19885 and unknown gene
   MetaNetX MNXR69065

37. 1-tetradecanoyl-sn-glycerol 3-phosphate O-acyltransferase (n-C14:0), EC 2.3.1.51
   1-tetradecanoyl-sn-glycerol 3-phosphate + Myristoyl-ACP (n-C14:0ACP) -> acyl carrier protein + 1,2-ditetradecanoyl-sn-glycerol 3-phosphate  (cytosol)
   Genes: WOK_RS17355
   MetaNetX MNXR81582

38. Lysophospholipase L1 (2-acylglycerophosphotidate, n-C14:0), EC 3.1.1.5
   1-tetradecanoyl-sn-glycerol 3-phosphate + Water -> Glycerol 3-phosphate + proton + tetradecanoate (n-C14:0)  (cytosol)
   Genes: WOK_RS05085
   MetaNetX MNXR3270

39. glycerol-3-phosphate acyltransferase (C14:1), EC 2.3.1.15
   Glycerol 3-phosphate + cis-tetradec-7-enoyl-[acyl-carrier protein] (n-C14:1) -> 1-tetradec-7-enoyl-sn-glycerol 3-phosphate + acyl carrier protein  (cytosol)
   Genes: unknown gene and WOK_RS19885
   MetaNetX MNXR69066

40. 1-tetradec-7-enoyl-sn-glycerol 3-phosphate O-acyltransferase (n-C14:1), EC 2.3.1.51
   1-tetradec-7-enoyl-sn-glycerol 3-phosphate + cis-tetradec-7-enoyl-[acyl-carrier protein] (n-C14:1) -> acyl carrier protein + 1,2-ditetradec-7-enoyl-sn-glycerol 3-phosphate  (cytosol)
   Genes: WOK_RS17355
   MetaNetX MNXR68313

41. CDP-diacylglycerol synthetase (n-C14:1), EC 2.7.7.41
   CTP + proton + 1,2-ditetradec-7-enoyl-sn-glycerol 3-phosphate -> CDP-1,2-ditetradec-7-enoylglycerol + Diphosphate  (cytosol)
   Genes: WOK_RS16345
   MetaNetX MNXR68649

42. Phosphatidylglycerol synthase (n-C14:1), EC 2.7.8.5
   CDP-1,2-ditetradec-7-enoylglycerol + Glycerol 3-phosphate -> CMP + proton + Phosphatidylglycerophosphate (ditetradec-7-enoyl, n-C14:1)  (cytosol)
   Genes: WOK_RS20070
   MetaNetX MNXR69694

43. Lysophospholipase L1 (2-acylglycerophosphotidate, n-C14:1), EC 3.1.1.5
   1-tetradec-7-enoyl-sn-glycerol 3-phosphate + Water -> Glycerol 3-phosphate + proton + tetradecenoate (n-C14:1)  (cytosol)
   Genes: WOK_RS05085
   MetaNetX MNXR69333

44. glycerol-3-phosphate acyltransferase (C16:0), EC 2.3.1.15
   Glycerol 3-phosphate + Palmitoyl-ACP (n-C16:0ACP) -> 1-hexadecanoyl-sn-glycerol 3-phosphate + acyl carrier protein  (cytosol)
   Genes: WOK_RS19885 and unknown gene
   MetaNetX MNXR69067

45. palmitoyl-1-acylglycerol-3-phosphate O-acyltransferase, EC 2.3.1.51
   1-hexadecanoyl-sn-glycerol 3-phosphate + Palmitoyl-CoA (n-C16:0CoA) -> Coenzyme A + 1,2-dihexadecanoyl-sn-glycerol 3-phosphate  (cytosol)
   Genes: WOK_RS17355
   MetaNetX MNXR94332

46. CDP-diacylglycerol synthetase (n-C16:0), EC 2.7.7.41
   CTP + proton + 1,2-dihexadecanoyl-sn-glycerol 3-phosphate -> CDP-1,2-dihexadecanoylglycerol + Diphosphate  (cytosol)
   Genes: WOK_RS16345
   MetaNetX MNXR82153

47. Phosphatidylglycerol synthase (n-C16:0), EC 2.7.8.5
   CDP-1,2-dihexadecanoylglycerol + Glycerol 3-phosphate -> CMP + proton + Phosphatidylglycerophosphate (dihexadecanoyl, n-C16:0)  (cytosol)
   Genes: WOK_RS20070
   MetaNetX MNXR69695

48. 1-hexadecanoyl-sn-glycerol 3-phosphate O-acyltransferase (n-C16:0), EC 2.3.1.51
   1-hexadecanoyl-sn-glycerol 3-phosphate + Palmitoyl-ACP (n-C16:0ACP) -> acyl carrier protein + 1,2-dihexadecanoyl-sn-glycerol 3-phosphate  (cytosol)
   Genes: WOK_RS17355
   MetaNetX MNXR81583

49. Lysophospholipase L1 (2-acylglycerophosphotidate, n-C16:0), EC 3.1.1.5
   1-hexadecanoyl-sn-glycerol 3-phosphate + Water -> Glycerol 3-phosphate + proton + Hexadecanoate (n-C16:0)  (cytosol)
   Genes: WOK_RS05085
   MetaNetX MNXR69334

50. glycerol-3-phosphate acyltransferase (C16:1), EC 2.3.1.15
   Glycerol 3-phosphate + cis-hexadec-9-enoyl-[acyl-carrier protein] (n-C16:1) -> 1-hexadec-9-enoyl-sn-glycerol 3-phosphate + acyl carrier protein  (cytosol)
   Genes: WOK_RS19885 and unknown gene
   MetaNetX MNXR82925

51. 1-hexadec-7-enoyl-sn-glycerol 3-phosphate O-acyltransferase (n-C16:1), EC 2.3.1.51
   1-hexadec-9-enoyl-sn-glycerol 3-phosphate + cis-hexadec-9-enoyl-[acyl-carrier protein] (n-C16:1) -> acyl carrier protein + 1,2-dihexadec-9-enoyl-sn-glycerol 3-phosphate  (cytosol)
   Genes: WOK_RS17355
   MetaNetX MNXR81585

52. CDP-diacylglycerol synthetase (n-C16:1), EC 2.7.7.41
   CTP + proton + 1,2-dihexadec-9-enoyl-sn-glycerol 3-phosphate -> CDP-1,2-dihexadec-9-enoylglycerol + Diphosphate  (cytosol)
   Genes: WOK_RS16345
   MetaNetX MNXR68652

53. Phosphatidylglycerol synthase (n-C16:1), EC 2.7.8.5
   CDP-1,2-dihexadec-9-enoylglycerol + Glycerol 3-phosphate -> CMP + proton + Phosphatidylglycerophosphate (dihexadec-9-enoyl, n-C16:1)  (cytosol)
   Genes: WOK_RS20070
   MetaNetX MNXR69697

54. Lysophospholipase L1 (2-acylglycerophosphotidate, n-C16:1), EC 3.1.1.5
   1-hexadec-9-enoyl-sn-glycerol 3-phosphate + Water -> Glycerol 3-phosphate + proton + Hexadecenoate (n-C16:1)  (cytosol)
   Genes: WOK_RS05085
   MetaNetX MNXR80380

55. glycerol-3-phosphate acyltransferase (C18:0), EC 2.3.1.15
   Glycerol 3-phosphate + Octadecanoyl-ACP (n-C18:0ACP) -> 1-octadecanoyl-sn-glycerol 3-phosphate + acyl carrier protein  (cytosol)
   Genes: unknown gene and WOK_RS19885
   MetaNetX MNXR82926

56. 1-octadecanoyl-sn-glycerol 3-phosphate O-acyltransferase (n-C18:0), EC 2.3.1.51
   1-octadecanoyl-sn-glycerol 3-phosphate + Octadecanoyl-ACP (n-C18:0ACP) -> acyl carrier protein + 1,2-dioctadecanoyl-sn-glycerol 3-phosphate  (cytosol)
   Genes: WOK_RS17355
   MetaNetX MNXR81586

57. Phosphatidate phosphatase (n-C18:0), EC 3.1.3.4
   Water + 1,2-dioctadecanoyl-sn-glycerol 3-phosphate -> 1,2-Diacyl-sn-glycerol (dioctadecanoyl, n-C18:0) + hydrogenphosphate  (cytosol)
   MetaNetX MNXR94236

58. diacylglycerol kinase (n-C18:0), EC 2.7.1.107
   1,2-Diacyl-sn-glycerol (dioctadecanoyl, n-C18:0) + ATP -> ADP + proton + 1,2-dioctadecanoyl-sn-glycerol 3-phosphate  (cytosol)
   Genes: WOK_RS15970
   MetaNetX MNXR94183

59. Lysophospholipase L1 (2-acylglycerophosphotidate, n-C18:0), EC 3.1.1.5
   1-octadecanoyl-sn-glycerol 3-phosphate + Water -> Glycerol 3-phosphate + proton + octadecanoate (n-C18:0)  (cytosol)
   Genes: WOK_RS05085
   MetaNetX MNXR69336

60. glycerol-3-phosphate acyltransferase (C18:1), EC 2.3.1.15
   Glycerol 3-phosphate + cis-octadec-11-enoyl-[acyl-carrier protein] (n-C18:1) -> 1-octadec-11-enoyl-sn-glycerol 3-phosphate + acyl carrier protein  (cytosol)
   Genes: WOK_RS19885 and unknown gene
   MetaNetX MNXR82928

61. 1-octadec-7-enoyl-sn-glycerol 3-phosphate O-acyltransferase (n-C18:1), EC 2.3.1.51
   1-octadec-11-enoyl-sn-glycerol 3-phosphate + cis-octadec-11-enoyl-[acyl-carrier protein] (n-C18:1) -> acyl carrier protein + 1,2-dioctadec-11-enoyl-sn-glycerol 3-phosphate  (cytosol)
   Genes: WOK_RS17355
   MetaNetX MNXR81588

62. CDP-diacylglycerol synthetase (n-C18:1), EC 2.7.7.41
   CTP + proton + 1,2-dioctadec-11-enoyl-sn-glycerol 3-phosphate -> CDP-1,2-dioctadec-11-enoylglycerol + Diphosphate  (cytosol)
   Genes: WOK_RS16345
   MetaNetX MNXR68654

63. Phosphatidylglycerol synthase (n-C18:1), EC 2.7.8.5
   CDP-1,2-dioctadec-11-enoylglycerol + Glycerol 3-phosphate -> CMP + proton + Phosphatidylglycerophosphate (dioctadec-11-enoyl, n-C18:1)  (cytosol)
   Genes: WOK_RS20070
   MetaNetX MNXR69699

64. Lysophospholipase L1 (2-acylglycerophosphotidate, n-C18:1), EC 3.1.1.5
   1-octadec-11-enoyl-sn-glycerol 3-phosphate + Water -> Glycerol 3-phosphate + proton + octadecenoate (n-C18:1)  (cytosol)
   Genes: WOK_RS05085
   MetaNetX MNXR69337

65. anteisopentadecanoyl-glycerol-3-phosphate O-acyltransferase, EC 2.3.1.15
   fa4coa,Anteiso-C15:0 CoA Anteisopentadecanoyl-CoA + Glycerol 3-phosphate + proton -> 1-anteisopentadecanoyl-sn-glycerol 3-phosphate (12-methyl-tetradecanoyl, anteiso-C15) + Coenzyme A  (cytosol)
   Genes: WOK_RS19885 and unknown gene
   MetaNetX MNXR28666

66. anteisopentadecanoyl-1-acylglycerol-3-phosphate O-acyltransferase, EC 2.3.1.51
   1-anteisopentadecanoyl-sn-glycerol 3-phosphate (12-methyl-tetradecanoyl, anteiso-C15) + fa4coa,Anteiso-C15:0 CoA Anteisopentadecanoyl-CoA -> Coenzyme A + proton + 1,2-dianteisopentadecanoyl-sn-glycerol 3-phosphate (12-methyl-tetradecanoyl, anteiso-C15)  (cytosol)
   Genes: WOK_RS17355
   MetaNetX MNXR28675

67. anteisopentadecanoyl-phosphatidate cytidylyltransferase, EC 2.7.7.41
   CTP + proton + 1,2-dianteisopentadecanoyl-sn-glycerol 3-phosphate (12-methyl-tetradecanoyl, anteiso-C15) -> CDP-1,2-dianteisopentadecanoylglycerol (12-methyl-tetradecanoyl, anteiso-C15) + Diphosphate  (cytosol)
   Genes: WOK_RS16345
   MetaNetX MNXR80505

68. anteisopentadecanoyl-CDPdiacylglycerolsn-glycerol-3-phosphate 3-phosphatidyltransferase, EC 2.7.8.5
   CDP-1,2-dianteisopentadecanoylglycerol (12-methyl-tetradecanoyl, anteiso-C15) + Glycerol 3-phosphate -> CMP + proton + Phosphatidylglycerophosphate (12-methyl-tetradecanoyl, anteiso-C15)  (cytosol)
   Genes: WOK_RS20070
   MetaNetX MNXR28720

69. anteisoheptadecanoyl-glycerol-3-phosphate O-acyltransferase, EC 2.3.1.15
   fa12coa,Anteiso-C17:0 CoA Anteisoheptadecanoyl-CoA + Glycerol 3-phosphate -> 1-anteisoheptadecanoyl-sn-glycerol 3-phosphate (14-methyl-hexadecanoyl, anteiso-C17) + Coenzyme A  (cytosol)
   Genes: unknown gene and WOK_RS19885
   MetaNetX MNXR28663

70. anteisoheptadecanoyl-1-acylglycerol-3-phosphate O-acyltransferase, EC 2.3.1.51
   1-anteisoheptadecanoyl-sn-glycerol 3-phosphate (14-methyl-hexadecanoyl, anteiso-C17) + fa12coa,Anteiso-C17:0 CoA Anteisoheptadecanoyl-CoA -> Coenzyme A + 1,2-dianteisoheptadecanoyl-sn-glycerol 3-phosphate (14-methyl-hexadecanoyl, anteiso-C17)  (cytosol)
   Genes: WOK_RS17355
   MetaNetX MNXR28671

71. anteisoheptadecanoyl-phosphatidate cytidylyltransferase, EC 2.7.7.41
   CTP + proton + 1,2-dianteisoheptadecanoyl-sn-glycerol 3-phosphate (14-methyl-hexadecanoyl, anteiso-C17) -> CDP-1,2-dianteisoheptadecanoylglycerol (14-methyl-hexadecanoyl, anteiso-C17) + Diphosphate  (cytosol)
   Genes: WOK_RS16345
   MetaNetX MNXR80502

72. anteisoheptadecanoyl-CDPdiacylglycerolsn-glycerol-3-phosphate 3-phosphatidyltransferase, EC 2.7.8.5
   CDP-1,2-dianteisoheptadecanoylglycerol (14-methyl-hexadecanoyl, anteiso-C17) + Glycerol 3-phosphate -> CMP + proton + Phosphatidylglycerophosphate (14-methyl-hexadecanoyl, anteiso-C17)  (cytosol)
   Genes: WOK_RS20070
   MetaNetX MNXR28717

73. anteisoheptadecanoyl-Phosphatidylglycerophosphate phosphohydrolase, EC 3.1.3.27
   Water + Phosphatidylglycerophosphate (14-methyl-hexadecanoyl, anteiso-C17) -> Phosphatidylglycerol (14-methyl-hexadecanoyl, anteiso-C17) + hydrogenphosphate  (cytosol)
   MetaNetX MNXR28723

74. anteisoheptadecanoyl-CDPdiacylglycerol-serine O-phosphatidyltransferase, EC 2.7.8.8
   CDP-1,2-dianteisoheptadecanoylglycerol (14-methyl-hexadecanoyl, anteiso-C17) + L-serine -> CMP + proton + Phosphatidylserine (14-methyl-hexadecanoyl, anteiso-C17)  (cytosol)
   MetaNetX MNXR28684

75. anteisoheptadecanoyl-phosphatidylserine decarboxylase, EC 4.1.1.65
   proton + Phosphatidylserine (14-methyl-hexadecanoyl, anteiso-C17) -> Carbon dioxide + Phosphatidylethanolamine (14-methyl-hexadecanoyl, anteiso-C17)  (cytosol)
   MetaNetX MNXR28690

76. anteisoheptadecanoyl-phosphatidic acid phosphatase, EC 3.1.3.4
   Water + 1,2-dianteisoheptadecanoyl-sn-glycerol 3-phosphate (14-methyl-hexadecanoyl, anteiso-C17) -> 1,2-Dianteisoheptadecanoyl-sn-glycerol + hydrogenphosphate  (cytosol)
   MetaNetX MNXR28696

77. anteisoheptadecanoyl-UDP-glucosyltransferase (monoglucosyl)
   1,2-Dianteisoheptadecanoyl-sn-glycerol + UDPglucose <-> proton + Monoglucosyl-1,2 dianteisoheptadecanoylglycerol + UDP  (cytosol)
   MetaNetX MNXR80529

78. anteisoheptadecanoyl-UDP-glucosyltransferase (diglucosyl)
   Monoglucosyl-1,2 dianteisoheptadecanoylglycerol + UDPglucose <-> Diglucosyl-1,2 dianteisoheptadecanoylglycerol + proton + UDP  (cytosol)
   MetaNetX MNXR80520

79. anteisoheptadecanoyl-Diacylglycerol kinase, EC 2.7.1.107
   1,2-Dianteisoheptadecanoyl-sn-glycerol + ATP -> ADP + proton + 1,2-dianteisoheptadecanoyl-sn-glycerol 3-phosphate (14-methyl-hexadecanoyl, anteiso-C17)  (cytosol)
   Genes: WOK_RS15970
   MetaNetX MNXR28711

Subsystem: Glycerophospholipid metabolism